Glyoxylate and dicarboxylate metabolism in an organism or community that the file does not name
Subsystem of model_synecho (BioSystemsUM/biomeneco), a genome-scale metabolic model of an organism or community that the file does not name. It holds 13 reactions and 14 genes.

- 10-Formyltetrahydrofolate + H2O <=> Tetrahydrofolate + H+ + Formate in the cytoplasmic. 10-Formyltetrahydrofolate + H2O <=> Formate + Tetrahydrofolate (EC 3.5.1.10), encoded by WP_010873496.1.
- N-Formyl-L-aspartate + H2O <=> L-Aspartate + H+ + Formate in the cytoplasmic. N-Formyl-L-aspartate + H2O <=> Formate + L-Aspartate (EC 3.5.1.15, 3.5.1.8), encoded by WP_010871867.1.
- 5,10-Methylenetetrahydrofolate + Glycine + H2O <=> L-Serine + Tetrahydrofolate in the cytoplasmic. 5,10-Methylenetetrahydrofolate + Glycine + H2O <=> Tetrahydrofolate + L-Serine (EC 2.1.2.1), encoded by WP_010871753.1.
- Acetate + CoA + ATP => Diphosphate + AMP + Acetyl-CoA in the cytoplasmic. ATP + Acetate + CoA => AMP + Diphosphate + Acetyl-CoA (EC 6.2.1.1), encoded by WP_010873726.1.
- 2 Acetyl-CoA <=> Acetoacetyl-CoA + CoA in the cytoplasmic. 2 Acetyl-CoA <=> CoA + Acetoacetyl-CoA (EC 2.3.1.9, 2.3.1.16), encoded by WP_223211359.1.
- Citrate <=> cis-Aconitate + H2O in the cytoplasmic. Citrate <=> cis-Aconitate + H2O (EC 4.2.1.3), encoded by WP_010874171.1.
- Isocitrate <=> cis-Aconitate + H2O in the cytoplasmic. Isocitrate <=> cis-Aconitate + H2O (EC 4.2.1.3), encoded by WP_010874171.1.
- D-Ribulose 1,5-bisphosphate + Oxygen => 2-Phosphoglycolate + 3-Phospho-D-glycerate + H+ in the cytoplasmic. D-Ribulose 1,5-bisphosphate + Oxygen => 3-Phospho-D-glycerate + 2-Phosphoglycolate (EC 4.1.1.39), encoded by WP_010873418.1.
- ATP + D-Glycerate <=> ADP + 3-Phospho-D-glycerate + H+ in the cytoplasmic. ATP + D-Glycerate <=> ADP + 3-Phospho-D-glycerate (EC 2.7.1.31), encoded by WP_010872078.1.
- Oxalate => CO2 + H+ + Formate in the cytoplasmic. Oxalate => Formate + CO2 (EC 4.1.1.2), encoded by WP_010872180.1.
- 2 Hydrogen peroxide => Oxygen + 2 H2O in the cytoplasmic. 2 Hydrogen peroxide => Oxygen + 2 H2O (EC 1.11.1.21, 1.11.1.6), encoded by WP_020861737.1.
- L-Glutamine + 2 Reduced ferredoxin + 2-Oxoglutarate + 2 H+ => 2 Oxidized ferredoxin + 2 L-Glutamate in the cytoplasmic. 2-Oxoglutarate + L-Glutamine + 2 H+ + 2 Reduced ferredoxin => 2 L-Glutamate + 2 Oxidized ferredoxin (EC 1.4.7.1), encoded by WP_010874175.1 or WP_010871646.1.
- Ammonia + ATP + L-Glutamate => L-Glutamine + ADP + Orthophosphate + H+ in the cytoplasmic. ATP + L-Glutamate + Ammonia => ADP + Orthophosphate + L-Glutamine (EC 6.3.1.2), encoded by WP_010873133.1 or WP_010871683.1.

Genes: WP_010874175.1, WP_010871646.1, WP_010873496.1, WP_010873726.1, WP_010874171.1, WP_010873418.1, WP_010872180.1, WP_223211359.1, WP_020861737.1, WP_010873133.1, WP_010871683.1, WP_010871753.1, WP_010872078.1, WP_010871867.1